Fatty acid biosynthesis in Neisseria meningitidis FAM18
Subsystem of 272831.7 (emmamglass/PATHGENN), a genome-scale metabolic model of Neisseria meningitidis FAM18. It holds 39 reactions and 13 genes.
The model file names no subsystems; reactions are grouped by the subsystem or pathway that their identifiers have in BiGG, VMH, KEGG or MetaCyc, so a group may be only a fragment of its pathway.
Identifiers like nmd:NMBG2136_1064 are KEGG genes, often of other species, which seem to stand in for this genome's matching genes.

1. ACCOACr (rxn38011_c), EC 6.4.1.2
   Acetyl-CoA + H2CO3 + ATP → Malonyl-CoA + ADP + Phosphate + H+  (cytosol)
   Genes: nmd:NMBG2136_1064 or nms:NMBM01240355_0677 or nmc:NMC0357 or nmc:NMC0358

2. FabD (rxn30156_c), EC 2.3.1.39, 2.3.1.85, 2.3.1.86
   H+ + Malonyl-CoA + ACP ⇌ Malonyl-acyl-carrierprotein- + CoA  (cytosol)
   Genes: nmd:NMBG2136_0301

3. 3-oxo-hexanoyl-[acyl-carrier protein] synthase (rxn38482_c), EC 2.3.1.179, 2.3.1.180, 2.3.1.41
   Butyryl-ACP + Malonyl-acyl-carrierprotein- ⇌ CO2 + 3-Oxohexanoyl-[acp] + ACP  (cytosol)
   Genes: nmd:NMBG2136_0223 or nmc:NMC1617

4. 3-Hydroxyhexanoyl-[Acyl-Carrier Protein] Reductase (rxn38484_c), EC 1.1.1.100, 2.3.1.85, 2.3.1.86
   D-3-Hydroxyhexanoyl-[acp] + NADP ⇌ 3-Oxohexanoyl-[acp] + NADPH  (cytosol)
   Genes: nmd:NMBG2136_0298

5. 3-oxoacyl-[acyl-carrier-protein] synthase (rxn31276_c), EC 2.3.1.179, 2.3.1.180, 2.3.1.41
   Myristoyl-ACP + Malonyl-acyl-carrierprotein- ⇌ CO2 + 3-oxohexadecanoyl-acp + ACP  (cytosol)
   Genes: nmd:NMBG2136_0223 or nmc:NMC1617

6. (3R)-3-Hydroxypalmitoyl-[acyl-carrier-protein]:NADP+ oxidoreductase (rxn31257_c), EC 1.1.1.100, 2.3.1.85, 2.3.1.86
   R-3-hydroxypalmitoyl-acyl-carrierprotein- + NADP + 2 H+ ⇌ 3-oxohexadecanoyl-acp + NADPH  (cytosol)
   Genes: nmd:NMBG2136_0298

7. 3-oxo-decanoyl-[acyl-carrier protein] synthase (rxn38486_c), EC 2.3.1.179, 2.3.1.180, 2.3.1.41
   Octanoyl-ACP + Malonyl-acyl-carrierprotein- ⇌ CO2 + 3-oxodecanoyl-acp + ACP  (cytosol)
   Genes: nmd:NMBG2136_0223 or nmc:NMC1617

8. (3R)-3-Hydroxydecanoyl-[acyl-carrier-protein]:NADP+ oxidoreductase (rxn31255_c), EC 1.1.1.100, 2.3.1.85, 2.3.1.86
   (R)-3-Hydroxydecanoyl-[acyl-carrier protein] + NADP ⇌ 3-oxodecanoyl-acp + NADPH + H+  (cytosol)
   Genes: nmd:NMBG2136_0298

9. Beta-Ketoacyl-Acp Synthetase (rxn38490_c), EC 2.3.1.179, 2.3.1.180, 2.3.1.41
   Dodecanoyl-ACP + Malonyl-acyl-carrierprotein- ⇌ CO2 + 3-oxotetradecanoyl-acp + ACP  (cytosol)
   Genes: nmd:NMBG2136_0223 or nmc:NMC1617

10. 3-Oxo-Meristoyl-[Acyl-Carrier Protein] Reductase (rxn38492_c), EC 1.1.1.100, 2.3.1.85, 2.3.1.86
   HMA + NADP ⇌ 3-oxotetradecanoyl-acp + NADPH  (cytosol)
   Genes: nmd:NMBG2136_0298

11. 3-oxo-octanoyl-[acyl-carrier protein] synthase (rxn38485_c), EC 2.3.1.179, 2.3.1.180, 2.3.1.41
   Hexanoyl-ACP + H+ + Malonyl-acyl-carrierprotein- ⇌ CO2 + 3-oxooctanoyl-acp + ACP  (cytosol)
   Genes: nmd:NMBG2136_0223 or nmc:NMC1617

12. (3R)-3-Hydroxyoctanoyl-[acyl-carrier-protein]:NADP+ oxidoreductase (rxn31256_c), EC 1.1.1.100, 2.3.1.85, 2.3.1.86
   (R)-3-Hydroxyoctanoyl-[acyl-carrier protein] + NADP ⇌ 3-oxooctanoyl-acp + NADPH + H+  (cytosol)
   Genes: nmd:NMBG2136_0298

13. Acetoacetyl-[Acyl-Carrier Protein] Synthase (rxn37965_c), EC 2.3.1.179, 2.3.1.180, 2.3.1.41
   Acetyl-ACP + Malonyl-acyl-carrierprotein- ⇌ CO2 + Acetoacetyl-ACP + ACP  (cytosol)
   Genes: nmd:NMBG2136_0223 or nmc:NMC1617

14. (3R)-3-Hydroxybutanoyl-[acyl-carrier protein]:NADP+ oxidoreductase (rxn31254_c), EC 1.1.1.100, 2.3.1.85, 2.3.1.86
   (R)-3-Hydroxybutanoyl-[acyl-carrier protein] + NADP ⇌ Acetoacetyl-ACP + NADPH  (cytosol)
   Genes: nmd:NMBG2136_0298

15. 3-oxo-dodecanoyl-[acyl-carrier protein] synthase (rxn38487_c), EC 2.3.1.179, 2.3.1.180, 2.3.1.41
   Decanoyl-ACP + Malonyl-acyl-carrierprotein- ⇌ CO2 + 3-oxododecanoyl-acp + ACP  (cytosol)
   Genes: nmd:NMBG2136_0223 or nmc:NMC1617

16. 3-Oxo-Dodecanoyl-[Acyl-Carrier Protein] Reductase (rxn38489_c), EC 1.1.1.100, 2.3.1.85, 2.3.1.86
   D-3-Hydroxydodecanoyl-[acp] + NADP ⇌ 3-oxododecanoyl-acp + NADPH  (cytosol)
   Genes: nmd:NMBG2136_0298

17. 3-Oxoacyl-[Acyl-Carrier-Protein] Synthase Homolog (rxn30096_c), EC 2.3.1.-, 2.3.1.179, 2.3.1.41
   hexadecanoyl-acp + H+ + Malonyl-acyl-carrierprotein- ⇌ 3-Oxostearoyl-[acp] + CO2 + ACP  (cytosol)
   Genes: nmd:NMBG2136_0223 or nmc:NMC1617

18. Acyl-Coenzyme A Ligase (rxn37337_c), EC 6.2.1.3
   Palmitate + ATP + CoA → Palmitoyl-CoA + PPi + AMP + H+  (cytosol)
   Genes: nmc:NMC1472 or bgm:CAL15_20670 or nmc:NMC1207

19. C-acyltransferase(decarboxylating, oxoacyl- and enoyl-reducing) (rxn31275_c), EC 1.3.1.9, 2.3.1.86
   NAD + Myristoyl-ACP ⇌ (2E)-Tetradecenoyl-[acp] + NADH + 2 H+  (cytosol)
   Genes: nme:NMB0336

20. C-acyltransferase(decarboxylating, oxoacyl- and enoyl-reducing and (rxn30116_c), EC 1.3.1.10, 2.3.1.85
   NADP + Myristoyl-ACP ⇌ NADPH + 2 H+ + (2E)-Tetradecenoyl-[acp]  (cytosol)
   Genes: nme:NMB0336

21. Fatty-Acid Synthase (rxn31326_c), EC 2.3.1.85, 2.3.1.86, 4.2.1.59
   HMA ⇌ H2O + (2E)-Tetradecenoyl-[acp]  (cytosol)
   Genes: nmc:NMC0170

22. Fatty-Acid Synthase (rxn31323_c), EC 2.3.1.85, 2.3.1.86, 4.2.1.58
   (R)-3-Hydroxyoctanoyl-[acyl-carrier protein] ⇌ H2O + (2E)-Octenoyl-[acp]  (cytosol)
   Genes: nmc:NMC0170

23. Enoyl-[Acyl-Carrier-Protein] Reductase (Nadph) (N-C8:0) (rxn34718_c), EC 1.3.1.10, 1.3.1.39, 2.3.1.85
   (2E)-Octenoyl-[acp] + NADPH + H+ ⇌ NADP + Octanoyl-ACP  (cytosol)
   Genes: nme:NMB0336

24. Trans Oct-2-Enoyl-[Acp] Reductase (rxn25746_c), EC 1.3.1.9, 2.3.1.86
   NAD + Octanoyl-ACP ⇌ NADH + H+ + (2E)-Octenoyl-[acp]  (cytosol)
   Genes: nme:NMB0336

25. Fatty-Acid Synthase (rxn31322_c), EC 2.3.1.85, 2.3.1.86, 4.2.1.58
   D-3-Hydroxyhexanoyl-[acp] ⇌ H2O + (2E)-Hexenoyl-[acp]  (cytosol)
   Genes: nmc:NMC0170

26. Enoyl-[Acyl-Carrier-Protein] Reductase (Nadph) (N-C6:0) (rxn34717_c), EC 1.3.1.10, 1.3.1.39, 2.3.1.85
   (2E)-Hexenoyl-[acp] + NADPH + H+ ⇌ NADP + Hexanoyl-ACP  (cytosol)
   Genes: nme:NMB0336

27. Trans Hex-2-Enoyl-[Acp]-Reductase (rxn25745_c), EC 1.3.1.9, 2.3.1.86
   NAD + Hexanoyl-ACP ⇌ NADH + H+ + (2E)-Hexenoyl-[acp]  (cytosol)
   Genes: nme:NMB0336

28. Fatty-Acid Synthase (rxn31324_c), EC 2.3.1.85, 2.3.1.86, 4.2.1.58
   (R)-3-Hydroxydecanoyl-[acyl-carrier protein] ⇌ H2O + H+ + (2E)-Decenoyl-[acp]  (cytosol)
   Genes: nmc:NMC0170

29. 2enoyl-acp reductase (c10:0) (rxn31272_c), EC 1.3.1.9, 2.3.1.86
   NAD + Decanoyl-ACP ⇌ (2E)-Decenoyl-[acp] + NADH + 2 H+  (cytosol)
   Genes: nme:NMB0336

30. Enoyl-[Acyl-Carrier-Protein] Reductase (Nadph) (N-C10:0) (rxn34709_c), EC 1.3.1.10, 2.3.1.85
   NADPH + 2 H+ + (2E)-Decenoyl-[acp] ⇌ NADP + Decanoyl-ACP  (cytosol)
   Genes: nme:NMB0336

31. Crotonoyl-[Acyl-Carrier-Protein] Hydratase (rxn31321_c), EC 4.2.1.58
   (R)-3-Hydroxybutanoyl-[acyl-carrier protein] ⇌ H2O + But-2-enoyl-[acyl-carrier protein]  (cytosol)
   Genes: nmc:NMC0170

32. 2enoyl-acp reductase (c4:0) (rxn31253_c), EC 1.3.1.9, 2.3.1.86
   NAD + Butyryl-ACP ⇌ But-2-enoyl-[acyl-carrier protein] + NADH + 2 H+  (cytosol)
   Genes: nme:NMB0336

33. Enoyl-[Acyl-Carrier-Protein] Reductase (Nadph) (N-C4:0) (rxn34716_c), EC 1.3.1.10
   NADPH + 2 H+ + But-2-enoyl-[acyl-carrier protein] ⇌ NADP + Butyryl-ACP  (cytosol)
   Genes: nme:NMB0336

34. Fatty-Acid Synthase (rxn31325_c), EC 2.3.1.85, 2.3.1.86, 4.2.1.58
   D-3-Hydroxydodecanoyl-[acp] ⇌ H2O + (2E)-Dodecenoyl-[acp]  (cytosol)
   Genes: nmc:NMC0170

35. Trans Dodec-2-Enoyl-[Acp] Reductase (rxn25749_c), EC 1.3.1.9, 2.3.1.86
   NAD + Dodecanoyl-ACP ⇌ (2E)-Dodecenoyl-[acp] + NADH + 2 H+  (cytosol)
   Genes: nme:NMB0336

36. Enoyl-[Acyl-Carrier-Protein] Reductase (Nadph) (N-C12:0) (rxn34710_c), EC 1.3.1.10, 1.3.1.39, 2.3.1.85
   NADPH + 2 H+ + (2E)-Dodecenoyl-[acp] ⇌ NADP + Dodecanoyl-ACP  (cytosol)
   Genes: nme:NMB0336

37. Fatty-Acid Synthase (rxn31327_c), EC 2.3.1.85, 2.3.1.86, 4.2.1.61
   2 H+ + R-3-hydroxypalmitoyl-acyl-carrierprotein- ⇌ H2O + (2E)-Hexadecenoyl-[acp]  (cytosol)
   Genes: nmc:NMC0170

38. Hexadecanoyl-[Acyl-Carrier Protein:Malonyl-Coa (rxn31887_c), EC 1.3.1.10, 2.3.1.85
   (2E)-Hexadecenoyl-[acp] + NADPH + H+ ⇌ NADP + hexadecanoyl-acp  (cytosol)
   Genes: nme:NMB0336

39. 2enoyl-acp reductase (c16:0) (rxn31277_c), EC 1.3.1.9, 2.3.1.86
   NAD + hexadecanoyl-acp ⇌ NADH + H+ + (2E)-Hexadecenoyl-[acp]  (cytosol)
   Genes: nme:NMB0336